Glycine, serine and threonine metabolism in Leeuwenhoekiella blandensis MED217
Subsystem of Flavobacterium_sp._MED217_SEED_model (yw595/SEED), a genome-scale metabolic model of Leeuwenhoekiella blandensis MED217. It holds 18 reactions and 27 genes.
The model file names no subsystems; reactions are grouped by the subsystem or pathway that their identifiers have in BiGG, VMH, KEGG or MetaCyc, so a group may be only a fragment of its pathway.

1. Succinyl-CoA:glycine C-succinyl-transferase(decarboxylating) (rxn00274), EC 2.3.1.37
   Acetyl-CoA + Glycine <-> CoA + L-2-Amino-acetoacetate  (cytosol)
   Genes: (peg.404) or (peg.3578) or (peg.3568)

2. ATP:L-aspartate 4-phosphotransferase (rxn00337), EC 2.7.2.4
   ATP + L-Aspartate + H+ <-> ADP + 4-Phospho-L-aspartate  (cytosol)
   Genes: (peg.1622) or (peg.1145) or (peg.3436) or (peg.1179)

3. L-Aspartate-4-semialdehyde:NADP+ oxidoreductase (phosphorylating) (rxn01643), EC 1.2.1.11
   NADPH + 4-Phospho-L-aspartate -> NADP + Phosphate + L-Aspartate4-semialdehyde  (cytosol)
   Genes: peg.1401

4. L-Homoserine:NADP+ oxidoreductase (rxn01302), EC 1.1.1.3
   NADP + L-Homoserine <-> NADPH + H+ + L-Aspartate4-semialdehyde  (cytosol)
   Genes: (peg.1622) or (peg.3436)

5. L-Homoserine:NAD+ oxidoreductase (rxn01301), EC 1.1.1.3
   NAD + L-Homoserine <-> NADH + H+ + L-Aspartate4-semialdehyde  (cytosol)
   Genes: (peg.1622) or (peg.3436)

6. L-Cystathionine Lysteine-lyase (deaminating) (rxn00742), EC 4.4.1.1
   H2O + Cystathionine -> NH3 + L-Cysteine + 2-Oxobutyrate  (cytosol)
   Genes: peg.92

7. 3-Phosphoserine:2-oxoglutarate aminotransferase (rxn02914), EC 2.6.1.52
   2-Oxoglutarate + phosphoserine <-> L-Glutamate + 3-Phosphonooxypyruvate  (cytosol)
   Genes: peg.3430

8. 3-Phospho-D-glycerate:NAD+ 2-oxidoreductase (rxn01101), EC 1.1.1.95
   NAD + 3-Phosphoglycerate <-> NADH + H+ + 3-Phosphonooxypyruvate  (cytosol)
   Genes: (peg.1618) or (peg.1139) or (peg.3431)

9. ATP:L-homoserine O-phosphotransferase (rxn01300), EC 2.7.1.39
   ATP + L-Homoserine <-> ADP + O-Phospho-L-homoserine  (cytosol)
   Genes: peg.3437

10. O-Phospho-L-homoserine phospho-lyase (adding water) (rxn01069), EC 4.2.99.2
   H2O + O-Phospho-L-homoserine -> Phosphate + H+ + L-Threonine  (cytosol)
   Genes: peg.3438

11. L-threonine ammonia-lyase (rxn00737), EC 4.3.1.19
   L-Threonine -> NH3 + 2-Oxobutyrate  (cytosol)
   Genes: peg.3415

12. ATP:(R)-glycerate 3-phosphotransferase (rxn01102), EC 2.7.1.31
   ATP + Glycerate <-> ADP + 3-Phosphoglycerate  (cytosol)
   Genes: peg.1201

13. L-serine ammonia-lyase (rxn00165), EC 4.3.1.15
   L-Serine -> NH3 + Pyruvate  (cytosol)
   Genes: peg.3387

14. L-Serine hydro-lyase (adding indoleglycerol-phosphate) (rxn01964), EC 4.2.1.20
   L-Serine + Indoleglycerol phosphate <-> H2O + L-Tryptophan + Glyceraldehyde3-phosphate  (cytosol)
   Genes: peg.457 and peg.459

15. S-aminomethyldihydrolipoylprotein:(6S)-tetrahydrofolate (rxn06600), EC 2.1.2.10
   Tetrahydrofolate + S-Aminomethyldihydrolipoylprotein -> NH3 + 5-10-Methylenetetrahydrofolate + Dihydrolipolprotein  (cytosol)
   Genes: peg.3439 and peg.951

16. 5,10-Methylenetetrahydrofolate:glycine hydroxymethyltransferase (rxn00692), EC 2.1.2.1
   H2O + Glycine + 5-10-Methylenetetrahydrofolate <-> L-Serine + Tetrahydrofolate  (cytosol)
   Genes: peg.3587

17. dihydrolipoylprotein:NAD+ oxidoreductase (rxn06493), EC 1.8.1.4
   NAD + Dihydrolipolprotein <-> NADH + H+ + Lipoylprotein  (cytosol)
   Genes: (peg.951) or (peg.1967 and peg.951) or (peg.2652) or (peg.1684) or (peg.2611)

18. glycine:lipoylprotein oxidoreductase (decarboxylating and (rxn06377), EC 1.4.4.2
   Glycine + H+ + Lipoylprotein -> CO2 + S-Aminomethyldihydrolipoylprotein  (cytosol)
   Genes: peg.1967

Genes: peg.3387, peg.404, peg.3578, peg.3568, peg.1622, peg.1145, peg.3436, peg.1179, peg.457, peg.459, peg.1618, peg.1139, peg.3431, peg.92, peg.3439, peg.951, peg.3430, peg.3437, peg.3415, peg.3587, peg.1967, peg.1201, peg.1401, peg.2652, peg.1684, peg.2611, peg.3438